Metabolic pathways - Chlorobium phaeovibrioides (part 3 of 5)
KEGG pathway pvi01100
Organism: Chlorobium phaeovibrioides (Prokaryotes > Bacteria > Chlorobiota > Chlorobium)
Genes are placed on KEGG's reference pathway by orthology. The organism may not use every step.

Histidine biosynthesis, PRPP => histidine (module M00026, partly present)
5. N-(5'-Phospho-D-1'-ribulosylformimino)-5-amino-1-(5''-phospho-D-ribosyl)-4-imidazolecarboxamide <=> D-erythro-1-(Imidazol-4-yl)glycerol 3-phosphate. N-(5'-Phospho-D-1'-ribulosylformimino)-5-amino-1-(5''-phospho-D-ribosyl)-4-imidazolecarboxamide + L-Glutamine <=> D-erythro-1-(Imidazol-4-yl)glycerol 3-phosphate + 1-(5'-Phosphoribosyl)-5-amino-4-imidazolecarboxamide + L-Glutamate (R04558, EC 4.3.2.10). Catalysed by imidazole glycerol-phosphate synthase subunit HisF: Cvib_1338; imidazole glycerol-phosphate synthase subunit HisH: Cvib_1476.
6. D-erythro-1-(Imidazol-4-yl)glycerol 3-phosphate <=> 3-(Imidazol-4-yl)-2-oxopropyl phosphate. D-erythro-1-(Imidazol-4-yl)glycerol 3-phosphate <=> 3-(Imidazol-4-yl)-2-oxopropyl phosphate + H2O (R03457, EC 4.2.1.19). Catalysed by imidazoleglycerol-phosphate dehydratase: Cvib_1111.
7. 3-(Imidazol-4-yl)-2-oxopropyl phosphate <=> L-Histidinol phosphate. L-Histidinol phosphate + 2-Oxoglutarate <=> 3-(Imidazol-4-yl)-2-oxopropyl phosphate + L-Glutamate (R03243, EC 2.6.1.9). Catalysed by histidinol-phosphate aminotransferase: Cvib_0754.
8. L-Histidinol phosphate <=> L-Histidinol. L-Histidinol phosphate + H2O <=> L-Histidinol + Orthophosphate (R03013, EC 3.1.3.15). Catalysed by histidinol-phosphatase: Cvib_1247.
9. L-Histidinol <=> L-Histidinal. L-Histidinol + NAD+ <=> L-Histidinal + NADH + H+ (R03012, EC 1.1.1.23). Catalysed by histidinol dehydrogenase: Cvib_0596.
10. L-Histidinal <=> L-Histidine. L-Histidinal + H2O + NAD+ <=> L-Histidine + NADH + H+ (R01163, EC 1.1.1.23). Catalysed by histidinol dehydrogenase: Cvib_0596.

KDO2-lipid A biosynthesis, Raetz pathway, LpxL-LpxM type (module M00060, partly present)
1. UDP-N-acetyl-alpha-D-glucosamine <=> UDP-3-O-(3-hydroxytetradecanoyl)-N-acetylglucosamine. (3R)-3-Hydroxytetradecanoyl-[acyl-carrier protein] + UDP-N-acetyl-alpha-D-glucosamine <=> Acyl-carrier protein + UDP-3-O-(3-hydroxytetradecanoyl)-N-acetylglucosamine (R04567, EC 2.3.1.129). Catalysed by UDP-N-acetylglucosamine acyltransferase: Cvib_0290.
2. UDP-3-O-(3-hydroxytetradecanoyl)-N-acetylglucosamine <=> UDP-3-O-(3-hydroxytetradecanoyl)-D-glucosamine. UDP-3-O-(3-hydroxytetradecanoyl)-N-acetylglucosamine + H2O <=> UDP-3-O-(3-hydroxytetradecanoyl)-D-glucosamine + Acetate (R04587, EC 3.5.1.108). Catalysed by UDP-3-O-[3-hydroxymyristoyl] N-acetylglucosamine deacetylase / 3-hydroxyacyl-[acyl-carrier-protein] dehydratase: Cvib_1429.
3. UDP-3-O-(3-hydroxytetradecanoyl)-D-glucosamine <=> UDP-2,3-bis(3-hydroxytetradecanoyl)glucosamine. UDP-3-O-(3-hydroxytetradecanoyl)-D-glucosamine + (3R)-3-Hydroxytetradecanoyl-[acyl-carrier protein] <=> UDP-2,3-bis(3-hydroxytetradecanoyl)glucosamine + Acyl-carrier protein (R04550, EC 2.3.1.191). Catalysed by UDP-3-O-[3-hydroxymyristoyl] glucosamine N-acyltransferase: Cvib_0713.
4. UDP-2,3-bis(3-hydroxytetradecanoyl)glucosamine <=> Lipid X. UDP-2,3-bis(3-hydroxytetradecanoyl)glucosamine + H2O <=> UMP + Lipid X (R04549, EC 3.6.1.54). Catalysed by UDP-2,3-diacylglucosamine hydrolase: Cvib_0306.
5. UDP-2,3-bis(3-hydroxytetradecanoyl)glucosamine + Lipid X <=> Lipid A disaccharide. UDP-2,3-bis(3-hydroxytetradecanoyl)glucosamine + Lipid X <=> UDP + Lipid A disaccharide (R04606, EC 2.4.1.182). Catalysed by lipid-A-disaccharide synthase: Cvib_1520.
6. Lipid A disaccharide <=> 2,3,2'3'-Tetrakis(3-hydroxytetradecanoyl)-D-glucosaminyl-1,6-beta-D-glucosamine 1,4'-bisphosphate. ATP + Lipid A disaccharide <=> ADP + 2,3,2'3'-Tetrakis(3-hydroxytetradecanoyl)-D-glucosaminyl-1,6-beta-D-glucosamine 1,4'-bisphosphate (R04657, EC 2.7.1.130). Catalysed by tetraacyldisaccharide 4'-kinase: Cvib_1444.
7. 2,3,2'3'-Tetrakis(3-hydroxytetradecanoyl)-D-glucosaminyl-1,6-beta-D-glucosamine 1,4'-bisphosphate <=> 3-Deoxy-D-manno-octulosonyl-lipid IV(A). 2,3,2'3'-Tetrakis(3-hydroxytetradecanoyl)-D-glucosaminyl-1,6-beta-D-glucosamine 1,4'-bisphosphate + CMP-3-deoxy-D-manno-octulosonate <=> 3-Deoxy-D-manno-octulosonyl-lipid IV(A) + CMP (R04658, EC 2.4.99.12). Catalysed by 3-deoxy-D-manno-octulosonic-acid transferase: Cvib_1190.
8. 3-Deoxy-D-manno-octulosonyl-lipid IV(A) <=> KDO2-lipid IVA. 3-Deoxy-D-manno-octulosonyl-lipid IV(A) + CMP-3-deoxy-D-manno-octulosonate <=> KDO2-lipid IVA + CMP (R05074, EC 2.4.99.13). Catalysed by 3-deoxy-D-manno-octulosonic-acid transferase: Cvib_1190.
9. KDO2-lipid IVA <=> Lauroyl-KDO2-lipid IV(A). Dodecanoyl-[acyl-carrier protein] + KDO2-lipid IVA <=> Lauroyl-KDO2-lipid IV(A) + Acyl-carrier protein (R05146, EC 2.3.1.241). Catalysed by Kdo2-lipid IVA lauroyltransferase/acyltransferase: Cvib_0671.
10. Lauroyl-KDO2-lipid IV(A) <=> KDO2-lipid A. Reaction R05075. No gene is listed for this step.

Glycolysis (Embden-Meyerhof pathway), glucose => pyruvate (module M00001, partly present)
1. alpha-D-Glucose <=> alpha-D-Glucose 6-phosphate. ATP + alpha-D-Glucose <=> ADP + alpha-D-Glucose 6-phosphate (R01786, EC 2.7.1.2). Catalysed by glucokinase: Cvib_0291.
2. alpha-D-Glucose 6-phosphate <=> D-Fructose 6-phosphate. Reaction R13199 (Cvib_0791), as in step 9 of module M00004.
3. D-Fructose 6-phosphate <=> D-Fructose 1,6-bisphosphate. ATP + D-Fructose 6-phosphate <=> ADP + D-Fructose 1,6-bisphosphate (R00756, EC 2.7.1.11). Catalysed by 6-phosphofructokinase 1: Cvib_1390, Cvib_1665.
4. D-Fructose 1,6-bisphosphate <=> Glycerone phosphate + D-Glyceraldehyde 3-phosphate. Reaction R01068 (Cvib_0892), as in step 7 of module M00003.
5. Glycerone phosphate <=> D-Glyceraldehyde 3-phosphate. Reaction R01015 (Cvib_1275), as in step 6 of module M00003.
6. D-Glyceraldehyde 3-phosphate <=> 3-Phospho-D-glyceroyl phosphate. Reaction R01061 (Cvib_1310), as in step 5 of module M00003.
7. 3-Phospho-D-glyceroyl phosphate <=> 3-Phospho-D-glycerate. Reaction R01512 (Cvib_1766), as in step 4 of module M00003.
8. 3-Phospho-D-glycerate <=> 2-Phospho-D-glycerate. Reaction R01518 (Cvib_0557), as in step 3 of module M00003.
9. 2-Phospho-D-glycerate <=> Phosphoenolpyruvate. Reaction R00658 (Cvib_1615), as in step 2 of module M00003.
10. Phosphoenolpyruvate <=> Pyruvate. Reaction R00200. No gene is listed for this step.

Lysine biosynthesis, succinyl-DAP pathway, aspartate => lysine (module M00016, partly present)
1. L-Aspartate <=> 4-Phospho-L-aspartate. Reaction R00480 (Cvib_1702, Cvib_1626), as in step 1 of module M00018.
2. 4-Phospho-L-aspartate <=> L-Aspartate 4-semialdehyde. Reaction R02291 (Cvib_0342), as in step 2 of module M00018.
3. L-Aspartate 4-semialdehyde <=> (2S,4S)-4-Hydroxy-2,3,4,5-tetrahydrodipicolinate. L-Aspartate 4-semialdehyde + Pyruvate <=> (2S,4S)-4-Hydroxy-2,3,4,5-tetrahydrodipicolinate + H2O (R10147, EC 4.3.3.7). Catalysed by 4-hydroxy-tetrahydrodipicolinate synthase: Cvib_1403.
4. (2S,4S)-4-Hydroxy-2,3,4,5-tetrahydrodipicolinate <=> 2,3,4,5-Tetrahydrodipicolinate. 2,3,4,5-Tetrahydrodipicolinate + NAD+ + H2O <=> (2S,4S)-4-Hydroxy-2,3,4,5-tetrahydrodipicolinate + NADH + H+ (R04198, EC 1.17.1.8). Catalysed by 4-hydroxy-tetrahydrodipicolinate reductase: Cvib_0390. Alternatively: 2,3,4,5-Tetrahydrodipicolinate + NADP+ + H2O <=> (2S,4S)-4-Hydroxy-2,3,4,5-tetrahydrodipicolinate + NADPH + H+ (R04199, EC 1.17.1.8). Catalysed by 4-hydroxy-tetrahydrodipicolinate reductase: Cvib_0390.
5. 2,3,4,5-Tetrahydrodipicolinate <=> N-Succinyl-2-L-amino-6-oxoheptanedioate. Succinyl-CoA + 2,3,4,5-Tetrahydrodipicolinate + H2O <=> CoA + N-Succinyl-2-L-amino-6-oxoheptanedioate (R04365, EC 2.3.1.117). Catalysed by 2,3,4,5-tetrahydropyridine-2,6-dicarboxylate N-succinyltransferase: Cvib_0017.
6. N-Succinyl-2-L-amino-6-oxoheptanedioate <=> N-Succinyl-LL-2,6-diaminoheptanedioate. N-Succinyl-LL-2,6-diaminoheptanedioate + 2-Oxoglutarate <=> N-Succinyl-2-L-amino-6-oxoheptanedioate + L-Glutamate (R04475, EC 2.6.1.17). Catalysed by acetylornithine/N-succinyldiaminopimelate aminotransferase: Cvib_1374.
7. N-Succinyl-LL-2,6-diaminoheptanedioate <=> LL-2,6-Diaminoheptanedioate. Reaction R02734. No gene is listed for this step.
8. LL-2,6-Diaminoheptanedioate <=> meso-2,6-Diaminoheptanedioate (R02735, EC 5.1.1.7). Catalysed by diaminopimelate epimerase: Cvib_1620.
9. meso-2,6-Diaminoheptanedioate <=> L-Lysine. meso-2,6-Diaminoheptanedioate <=> L-Lysine + CO2 (R00451, EC 4.1.1.20). Catalysed by diaminopimelate decarboxylase: Cvib_0705.

Cobalamin biosynthesis, cobyrinate a,c-diamide => cobalamin (module M00122, partly present)
1. Cob(II)yrinate a,c diamide <=> Adenosyl cobyrinate a,c diamide. 2 ATP + 2 Cob(II)yrinate a,c diamide + [Reduced NADPH---hemoprotein reductase] <=> 2 Triphosphate + 2 Adenosyl cobyrinate a,c diamide + [Oxidized NADPH---hemoprotein reductase] (R12184, EC 2.5.1.17). Catalysed by cob(I)alamin adenosyltransferase: Cvib_0817.
2. Adenosyl cobyrinate a,c diamide <=> Adenosyl cobyrinate hexaamide. Adenosyl cobyrinate a,c diamide + 4 L-Glutamine + 4 ATP + 4 H2O <=> Adenosyl cobyrinate hexaamide + 4 L-Glutamate + 4 Orthophosphate + 4 ADP (R05225, EC 6.3.5.10). Catalysed by adenosylcobyric acid synthase: Cvib_0814.
3. Adenosyl cobyrinate hexaamide <=> Adenosyl cobinamide. ATP + Adenosyl cobyrinate hexaamide + (R)-1-Aminopropan-2-ol <=> ADP + Orthophosphate + Adenosyl cobinamide (R07302, EC 6.3.1.10). Catalysed by adenosylcobinamide-phosphate synthase: Cvib_0816.
4. Adenosyl cobinamide <=> Adenosyl cobinamide phosphate. Adenosyl cobinamide + ATP <=> Adenosyl cobinamide phosphate + ADP (R05221, EC 2.7.1.156). Catalysed by adenosylcobinamide kinase / adenosylcobinamide-phosphate guanylyltransferase: Cvib_0821. Alternatively: Adenosyl cobinamide + GTP <=> Adenosyl cobinamide phosphate + GDP (R06558, EC 2.7.1.156). Catalysed by adenosylcobinamide kinase / adenosylcobinamide-phosphate guanylyltransferase: Cvib_0821.
Alternative to steps 3-4: Adenosyl cobyrinate hexaamide <=> Adenosyl cobinamide phosphate. Adenosyl cobyrinate hexaamide + D-1-Aminopropan-2-ol O-phosphate + ATP <=> Adenosyl cobinamide phosphate + ADP + Orthophosphate (R06529, EC 6.3.1.10). Catalysed by adenosylcobinamide-phosphate synthase: Cvib_0816.
5. Adenosyl cobinamide phosphate <=> Adenosine-GDP-cobinamide. Adenosyl cobinamide phosphate + GTP <=> Adenosine-GDP-cobinamide + Diphosphate (R05222, EC 2.7.7.62). Catalysed by adenosylcobinamide kinase / adenosylcobinamide-phosphate guanylyltransferase: Cvib_0821.
6. New starting compound: Dimethylbenzimidazole <=> N1-(5-Phospho-alpha-D-ribosyl)-5,6-dimethylbenzimidazole. Nicotinate D-ribonucleotide + Dimethylbenzimidazole <=> Nicotinate + N1-(5-Phospho-alpha-D-ribosyl)-5,6-dimethylbenzimidazole + H+ (R04148, EC 2.4.2.21). Catalysed by nicotinate-nucleotide--dimethylbenzimidazole phosphoribosyltransferase: Cvib_0822.
7. N1-(5-Phospho-alpha-D-ribosyl)-5,6-dimethylbenzimidazole <=> alpha-Ribazole. Reaction R04594. No gene is listed for this step.
8. Adenosine-GDP-cobinamide + alpha-Ribazole <=> Cobamide coenzyme. Cobamide coenzyme + GMP <=> Adenosine-GDP-cobinamide + alpha-Ribazole (R05223, EC 2.7.8.26). Catalysed by adenosylcobinamide-GDP ribazoletransferase: Cvib_0823.

Riboflavin biosynthesis, plants and bacteria, GTP => riboflavin/FMN/FAD (module M00125, partly present)
1. GTP <=> 2,5-Diamino-6-(5-phospho-D-ribosylamino)pyrimidin-4(3H)-one. GTP + 4 H2O <=> Formate + 2,5-Diamino-6-(5-phospho-D-ribosylamino)pyrimidin-4(3H)-one + 2 Orthophosphate (R00425, EC 3.5.4.25). Catalysed by 3,4-dihydroxy 2-butanone 4-phosphate synthase / GTP cyclohydrolase II: Cvib_1382.
2. 2,5-Diamino-6-(5-phospho-D-ribosylamino)pyrimidin-4(3H)-one <=> 5-Amino-6-(5'-phosphoribosylamino)uracil. 2,5-Diamino-6-(5-phospho-D-ribosylamino)pyrimidin-4(3H)-one + H2O <=> 5-Amino-6-(5'-phosphoribosylamino)uracil + Ammonia (R03459, EC 3.5.4.26). Catalysed by diaminohydroxyphosphoribosylaminopyrimidine deaminase / 5-amino-6-(5-phosphoribosylamino)uracil reductase: Cvib_1105.
3. 5-Amino-6-(5'-phosphoribosylamino)uracil <=> 5-Amino-6-(5'-phospho-D-ribitylamino)uracil. 5-Amino-6-(5'-phospho-D-ribitylamino)uracil + NADP+ <=> 5-Amino-6-(5'-phosphoribosylamino)uracil + NADPH + H+ (R03458, EC 1.1.1.193). Catalysed by diaminohydroxyphosphoribosylaminopyrimidine deaminase / 5-amino-6-(5-phosphoribosylamino)uracil reductase: Cvib_1105.
4. 5-Amino-6-(5'-phospho-D-ribitylamino)uracil <=> 5-Amino-6-(1-D-ribitylamino)uracil. Reaction R07280. No gene is listed for this step.
5. New starting compound: D-Ribulose 5-phosphate <=> L-3,4-Dihydroxybutan-2-one 4-phosphate. D-Ribulose 5-phosphate <=> L-3,4-Dihydroxybutan-2-one 4-phosphate + Formate (R07281, EC 4.1.99.12). Catalysed by 3,4-dihydroxy 2-butanone 4-phosphate synthase / GTP cyclohydrolase II: Cvib_1382.
6. 5-Amino-6-(1-D-ribitylamino)uracil + L-3,4-Dihydroxybutan-2-one 4-phosphate <=> 6,7-Dimethyl-8-(D-ribityl)lumazine. 5-Amino-6-(1-D-ribitylamino)uracil + L-3,4-Dihydroxybutan-2-one 4-phosphate <=> 6,7-Dimethyl-8-(D-ribityl)lumazine + 2 H2O + Orthophosphate (R04457, EC 2.5.1.78). Catalysed by 6,7-dimethyl-8-ribityllumazine synthase: Cvib_1632.
7. 6,7-Dimethyl-8-(D-ribityl)lumazine <=> Riboflavin. 2 6,7-Dimethyl-8-(D-ribityl)lumazine <=> Riboflavin + 5-Amino-6-(1-D-ribitylamino)uracil (R00066, EC 2.5.1.9). Catalysed by riboflavin synthase: Cvib_1102.
8. Riboflavin <=> FMN. ATP + Riboflavin <=> ADP + FMN (R00549, EC 2.7.1.26). Catalysed by riboflavin kinase / FMN adenylyltransferase: Cvib_1558.
9. FMN <=> FAD. ATP + FMN <=> Diphosphate + FAD (R00161, EC 2.7.7.2). Catalysed by riboflavin kinase / FMN adenylyltransferase: Cvib_1558.

Deoxyribonucleotide biosynthesis, ADP/GDP/CDP/UDP => dATP/dGTP/dCTP/dUTP (module M00053, partly present)
1. ADP <=> dADP. dADP + Thioredoxin disulfide + H2O <=> Thioredoxin + ADP (R02017, EC 1.17.4.1). Catalysed by ribonucleoside-diphosphate reductase alpha chain: Cvib_1199.
2. dADP <=> dATP. ATP + dADP <=> ADP + dATP (R01137, EC 2.7.4.6). Catalysed by nucleoside-diphosphate kinase: Cvib_0295.
3. New starting compound: GDP <=> dGDP. dGDP + Thioredoxin disulfide + H2O <=> GDP + Thioredoxin (R02019, EC 1.17.4.1). Catalysed by ribonucleoside-diphosphate reductase alpha chain: Cvib_1199.
4. dGDP <=> dGTP. ATP + dGDP <=> ADP + dGTP (R01857, EC 2.7.4.6). Catalysed by nucleoside-diphosphate kinase: Cvib_0295.
5. New starting compound: CDP <=> dCDP. dCDP + Thioredoxin disulfide + H2O <=> Thioredoxin + CDP (R02024, EC 1.17.4.1). Catalysed by ribonucleoside-diphosphate reductase alpha chain: Cvib_1199.
6. dCDP <=> dCTP. ATP + dCDP <=> ADP + dCTP (R02326, EC 2.7.4.6). Catalysed by nucleoside-diphosphate kinase: Cvib_0295.
7. New starting compound: UDP <=> dUDP. dUDP + Thioredoxin disulfide + H2O <=> Thioredoxin + UDP (R02018, EC 1.17.4.1). Catalysed by ribonucleoside-diphosphate reductase alpha chain: Cvib_1199.
8. dUDP <=> dUTP. ATP + dUDP <=> ADP + dUTP (R02331, EC 2.7.4.6). Catalysed by nucleoside-diphosphate kinase: Cvib_0295.

Pimeloyl-ACP biosynthesis, BioC-BioH pathway, malonyl-ACP => pimeloyl-ACP (module M00572, partly present)
1. Malonyl-[acyl-carrier protein] <=> Malonyl-[acp] methyl ester. S-Adenosyl-L-methionine + Malonyl-[acyl-carrier protein] <=> S-Adenosyl-L-homocysteine + Malonyl-[acp] methyl ester (R09543, EC 2.1.1.197). Catalysed by malonyl-CoA O-methyltransferase: Cvib_1708.
2. Malonyl-[acp] methyl ester <=> 3-Ketoglutaryl-[acp] methyl ester. Malonyl-[acp] methyl ester + Malonyl-[acyl-carrier protein] <=> 3-Ketoglutaryl-[acp] methyl ester + CO2 + Acyl-carrier protein (R10115, EC 2.3.1.179). Catalysed by 3-oxoacyl-[acyl-carrier-protein] synthase II: Cvib_0196.
3. 3-Ketoglutaryl-[acp] methyl ester <=> 3-Hydroxyglutaryl-[acp] methyl ester. 3-Ketoglutaryl-[acp] methyl ester + NADPH + H+ <=> 3-Hydroxyglutaryl-[acp] methyl ester + NADP+ (R10116, EC 1.1.1.100). Catalysed by 3-oxoacyl-[acyl-carrier protein] reductase: Cvib_0198.
4. 3-Hydroxyglutaryl-[acp] methyl ester <=> Enoylglutaryl-[acp] methyl ester. Reaction R10117. No gene is listed for this step.
5. Enoylglutaryl-[acp] methyl ester <=> Glutaryl-[acp] methyl ester. Enoylglutaryl-[acp] methyl ester + NADPH + H+ <=> Glutaryl-[acp] methyl ester + NADP+ (R10118, EC 1.3.1.10). Catalysed by enoyl-[acyl-carrier protein] reductase I: Cvib_0506.
6. Glutaryl-[acp] methyl ester <=> 3-Ketopimeloyl-[acp] methyl ester. Glutaryl-[acp] methyl ester + Malonyl-[acyl-carrier protein] <=> 3-Ketopimeloyl-[acp] methyl ester + CO2 + Acyl-carrier protein (R10119, EC 2.3.1.179). Catalysed by 3-oxoacyl-[acyl-carrier-protein] synthase II: Cvib_0196.
7. 3-Ketopimeloyl-[acp] methyl ester <=> 3-Hydroxypimeloyl-[acp] methyl ester. 3-Ketopimeloyl-[acp] methyl ester + NADPH + H+ <=> 3-Hydroxypimeloyl-[acp] methyl ester + NADP+ (R10120, EC 1.1.1.100). Catalysed by 3-oxoacyl-[acyl-carrier protein] reductase: Cvib_0198.
8. 3-Hydroxypimeloyl-[acp] methyl ester <=> Enoylpimeloyl-[acp] methyl ester. Reaction R10121. No gene is listed for this step.
9. Enoylpimeloyl-[acp] methyl ester <=> Pimeloyl-[acyl-carrier protein] methyl ester. Enoylpimeloyl-[acp] methyl ester + NADPH + H+ <=> Pimeloyl-[acyl-carrier protein] methyl ester + NADP+ (R10122, EC 1.3.1.10). Catalysed by enoyl-[acyl-carrier protein] reductase I: Cvib_0506.
10. Pimeloyl-[acyl-carrier protein] methyl ester <=> Pimeloyl-[acyl-carrier protein]. Pimeloyl-[acyl-carrier protein] methyl ester + H2O <=> Pimeloyl-[acyl-carrier protein] + Methanol (R09725, EC 3.1.1.85). Catalysed by pimeloyl-[acyl-carrier protein] methyl ester esterase: Cvib_1709.

Heme biosynthesis, bacteria, glutamyl-tRNA => coproporphyrin III => heme (module M00926, partly present)
1. L-Glutamyl-tRNA(Glu) <=> (S)-4-Amino-5-oxopentanoate. Reaction R04109 (Cvib_1244), as in step 2 of module M00121.
2. (S)-4-Amino-5-oxopentanoate <=> 5-Aminolevulinate. Reaction R02272 (Cvib_1681), as in step 3 of module M00121.
3. 5-Aminolevulinate <=> Porphobilinogen. Reaction R00036 (Cvib_1252), as in step 4 of module M00121.
4. Porphobilinogen <=> Hydroxymethylbilane. Reaction R00084 (Cvib_1245), as in step 5 of module M00121.
5. Hydroxymethylbilane <=> Uroporphyrinogen III. Reaction R03165 (Cvib_1246, Cvib_0053), as in step 6 of module M00121.
6. Uroporphyrinogen III <=> Coproporphyrinogen III. Reaction R03197 (Cvib_1635), as in step 7 of module M00121.
7. Coproporphyrinogen III <=> Coproporphyrin III. Coproporphyrinogen III + 3 Oxygen <=> Coproporphyrin III + 3 Hydrogen peroxide (R04178, EC 1.3.3.15). Catalysed by protoporphyrinogen/coproporphyrinogen III oxidase: Cvib_0356.
8. Coproporphyrin III <=> Fe-coproporphyrin III. Fe-coproporphyrin III + 2 H+ <=> Coproporphyrin III + Fe2+ (R11329, EC 4.99.1.9). Catalysed by protoporphyrin/coproporphyrin ferrochelatase: Cvib_1664.
9. Fe-coproporphyrin III <=> Heme. Reaction R11522. No gene is listed for this step.

De novo pyrimidine biosynthesis, glutamine (+ PRPP) => UMP (module M00051, partly present)
1. L-Glutamine <=> Carbamoyl phosphate. 2 ATP + L-Glutamine + HCO3- + H2O <=> 2 ADP + Orthophosphate + L-Glutamate + Carbamoyl phosphate (R00575, EC 6.3.5.5). Catalysed by carbamoyl-phosphate synthase large subunit: Cvib_1383, Cvib_1440; carbamoyl-phosphate synthase small subunit: Cvib_0222.
2. Carbamoyl phosphate <=> N-Carbamoyl-L-aspartate. Carbamoyl phosphate + L-Aspartate <=> Orthophosphate + N-Carbamoyl-L-aspartate (R01397, EC 2.1.3.2). Catalysed by aspartate carbamoyltransferase catalytic subunit: Cvib_0548.
3. N-Carbamoyl-L-aspartate <=> (S)-Dihydroorotate. (S)-Dihydroorotate + H2O <=> N-Carbamoyl-L-aspartate (R01993, EC 3.5.2.3). Catalysed by dihydroorotase: Cvib_0900.
4. (S)-Dihydroorotate <=> Orotate. (S)-Dihydroorotate + Fumarate <=> Orotate + Succinate (R01867, EC 1.3.98.1). Catalysed by dihydroorotate dehydrogenase (fumarate): Cvib_1724. Alternatively: (S)-Dihydroorotate + NAD+ <=> Orotate + H+ + NADH (R01869, EC 1.3.1.14). Catalysed by dihydroorotate dehydrogenase electron transfer subunit: Cvib_0327; dihydroorotate dehydrogenase (NAD+) catalytic subunit: Cvib_1387.
5. Orotate + 5-Phospho-alpha-D-ribose 1-diphosphate <=> Orotidine 5'-phosphate. Orotidine 5'-phosphate + Diphosphate <=> Orotate + 5-Phospho-alpha-D-ribose 1-diphosphate (R01870, EC 2.4.2.10). Catalysed by orotate phosphoribosyltransferase: Cvib_1691.
6. Orotidine 5'-phosphate <=> UMP. Orotidine 5'-phosphate <=> UMP + CO2 (R00965, EC 4.1.1.23). Catalysed by orotidine-5'-phosphate decarboxylase: Cvib_0140.

Methionine biosynthesis, aspartate => homoserine => methionine (module M00017, partly present)
1. L-Aspartate <=> 4-Phospho-L-aspartate. Reaction R00480 (Cvib_1702, Cvib_1626), as in step 1 of module M00018.
2. 4-Phospho-L-aspartate <=> L-Aspartate 4-semialdehyde. Reaction R02291 (Cvib_0342), as in step 2 of module M00018.
3. L-Aspartate 4-semialdehyde <=> L-Homoserine. Reaction R01773 (Cvib_1626), as in step 3 of module M00018. Alternatively: Reaction R01775 (Cvib_1626), as in step 3 of module M00018.
4. L-Homoserine <=> O-Succinyl-L-homoserine. Succinyl-CoA + L-Homoserine <=> CoA + O-Succinyl-L-homoserine (R01777, EC 2.3.1.46). Catalysed by homoserine O-acetyltransferase/O-succinyltransferase: Cvib_1183.
5. O-Succinyl-L-homoserine <=> L-Cystathionine. Reaction R03260. No gene is listed for this step.
6. From the product of step 3: L-Homoserine <=> O-Phospho-L-homoserine. Reaction R01771 (Cvib_1629), as in step 4 of module M00018.
7. O-Phospho-L-homoserine <=> L-Cystathionine. Reaction R13363. No gene is listed for this step.
8. L-Cystathionine <=> L-Homocysteine. Reaction R01286. No gene is listed for this step.
9. L-Homocysteine <=> L-Methionine. 5-Methyltetrahydrofolate + L-Homocysteine <=> Tetrahydrofolate + L-Methionine (R00946, EC 2.1.1.13). Catalysed by 5-methyltetrahydrofolate--homocysteine methyltransferase: Cvib_0382.

Siroheme biosynthesis, glutamyl-tRNA => siroheme (module M00846, partly present)
1. L-Glutamyl-tRNA(Glu) <=> (S)-4-Amino-5-oxopentanoate. Reaction R04109 (Cvib_1244), as in step 2 of module M00121.
2. (S)-4-Amino-5-oxopentanoate <=> 5-Aminolevulinate. Reaction R02272 (Cvib_1681), as in step 3 of module M00121.
3. 5-Aminolevulinate <=> Porphobilinogen. Reaction R00036 (Cvib_1252), as in step 4 of module M00121.
4. Porphobilinogen <=> Hydroxymethylbilane. Reaction R00084 (Cvib_1245), as in step 5 of module M00121.
5. Hydroxymethylbilane <=> Uroporphyrinogen III. Reaction R03165 (Cvib_1246, Cvib_0053), as in step 6 of module M00121.
6. Uroporphyrinogen III <=> Precorrin 2. 2 S-Adenosyl-L-methionine + Uroporphyrinogen III <=> 2 S-Adenosyl-L-homocysteine + Precorrin 2 (R03194, EC 2.1.1.107). Catalysed by uroporphyrinogen III methyltransferase / synthase: Cvib_0053.
7. Precorrin 2 <=> Sirohydrochlorin. Precorrin 2 + NAD+ <=> Sirohydrochlorin + NADH + H+ (R03947, EC 1.3.1.76). Catalysed by precorrin-2 dehydrogenase: Cvib_0052.
8. Sirohydrochlorin <=> Siroheme. Reaction R02864. No gene is listed for this step.

Shikimate pathway, phosphoenolpyruvate + erythrose-4P => chorismate (module M00022, partly present)
1. Phosphoenolpyruvate + D-Erythrose 4-phosphate <=> 2-Dehydro-3-deoxy-D-arabino-heptonate 7-phosphate. Phosphoenolpyruvate + D-Erythrose 4-phosphate + H2O <=> 2-Dehydro-3-deoxy-D-arabino-heptonate 7-phosphate + Orthophosphate (R01826, EC 2.5.1.54). Catalysed by 3-deoxy-7-phosphoheptulonate synthase: Cvib_0784.
2. 2-Dehydro-3-deoxy-D-arabino-heptonate 7-phosphate <=> 3-Dehydroquinate. 2-Dehydro-3-deoxy-D-arabino-heptonate 7-phosphate <=> 3-Dehydroquinate + Orthophosphate (R03083, EC 4.2.3.4). Catalysed by 3-dehydroquinate synthase: Cvib_1226.
3. 3-Dehydroquinate <=> 3-Dehydroshikimate. 3-Dehydroquinate <=> 3-Dehydroshikimate + H2O (R03084, EC 4.2.1.10). Catalysed by 3-dehydroquinate dehydratase II: Cvib_0958.
4. 3-Dehydroshikimate <=> Shikimate. Reaction R02413. No gene is listed for this step.
5. Shikimate <=> Shikimate 3-phosphate. ATP + Shikimate <=> ADP + Shikimate 3-phosphate (R02412, EC 2.7.1.71). Catalysed by shikimate kinase: Cvib_1225.
6. Shikimate 3-phosphate <=> 5-O-(1-Carboxyvinyl)-3-phosphoshikimate. Phosphoenolpyruvate + Shikimate 3-phosphate <=> Orthophosphate + 5-O-(1-Carboxyvinyl)-3-phosphoshikimate (R03460, EC 2.5.1.19). Catalysed by 3-phosphoshikimate 1-carboxyvinyltransferase: Cvib_0349.
7. 5-O-(1-Carboxyvinyl)-3-phosphoshikimate <=> Chorismate. 5-O-(1-Carboxyvinyl)-3-phosphoshikimate <=> Chorismate + Orthophosphate (R01714, EC 4.2.3.5). Catalysed by chorismate synthase: Cvib_1253.

Thiamine biosynthesis, prokaryotes, AIR (+ DXP/tyrosine) => TMP/TPP (module M00127, partly present)
1. Sulfur-carrier protein <=> Adenylyl-[sulfur-carrier protein]. Reaction R07459. No gene is listed for this step.
2. Adenylyl-[sulfur-carrier protein] <=> Thiocarboxy-[sulfur-carrier protein]. Reaction R07461. No gene is listed for this step.
3. New starting compound: L-Tyrosine <=> Iminoglycine. L-Tyrosine + S-Adenosyl-L-methionine + Reduced acceptor <=> Iminoglycine + 4-Cresol + 5'-Deoxyadenosine + L-Methionine + Acceptor (R10246, EC 4.1.99.19). Catalysed by 2-iminoacetate synthase: Cvib_1361.
4. 1-Deoxy-D-xylulose 5-phosphate + Iminoglycine + Thiocarboxy-[sulfur-carrier protein] <=> 2-[(2R,5Z)-2-Carboxy-4-methylthiazol-5(2H)-ylidene]ethyl phosphate. 1-Deoxy-D-xylulose 5-phosphate + Iminoglycine + Thiocarboxy-[sulfur-carrier protein] <=> 2-[(2R,5Z)-2-Carboxy-4-methylthiazol-5(2H)-ylidene]ethyl phosphate + Sulfur-carrier protein + 2 H2O (R10247, EC 2.8.1.10). Catalysed by thiazole synthase: Cvib_1360.
5. 2-[(2R,5Z)-2-Carboxy-4-methylthiazol-5(2H)-ylidene]ethyl phosphate <=> 2-(2-Carboxy-4-methylthiazol-5-yl)ethyl phosphate. Reaction R09977. No gene is listed for this step.
6. New starting compound: Aminoimidazole ribotide <=> 4-Amino-2-methyl-5-(phosphooxymethyl)pyrimidine. Aminoimidazole ribotide + S-Adenosyl-L-methionine <=> 4-Amino-2-methyl-5-(phosphooxymethyl)pyrimidine + 5'-Deoxyadenosine + L-Methionine + Formate + CO (R03472, EC 4.1.99.17). Catalysed by phosphomethylpyrimidine synthase: Cvib_1273.
7. 4-Amino-2-methyl-5-(phosphooxymethyl)pyrimidine <=> 4-Amino-5-hydroxymethyl-2-methylpyrimidine diphosphate. ATP + 4-Amino-2-methyl-5-(phosphooxymethyl)pyrimidine <=> ADP + 4-Amino-5-hydroxymethyl-2-methylpyrimidine diphosphate (R04509, EC 2.7.4.7). Catalysed by hydroxymethylpyrimidine/phosphomethylpyrimidine kinase: Cvib_0944.
8. 4-Amino-5-hydroxymethyl-2-methylpyrimidine diphosphate + 2-(2-Carboxy-4-methylthiazol-5-yl)ethyl phosphate <=> Thiamin monophosphate. 4-Amino-5-hydroxymethyl-2-methylpyrimidine diphosphate + 2-(2-Carboxy-4-methylthiazol-5-yl)ethyl phosphate <=> Thiamin monophosphate + Diphosphate + CO2 (R10712, EC 2.5.1.3). Catalysed by thiamine-phosphate pyrophosphorylase: Cvib_0943.
9. Thiamin monophosphate <=> Thiamin diphosphate. ATP + Thiamin monophosphate <=> ADP + Thiamin diphosphate (R00617, EC 2.7.4.16). Catalysed by thiamine-monophosphate kinase: Cvib_1576.

Pyrimidine deoxyribonucleotide biosynthesis, UDP => dTTP (module M00938, partly present)
1. UDP <=> dUDP. Reaction R02018 (Cvib_1199), as in step 7 of module M00053.
2. dUDP <=> dUTP. Reaction R02331 (Cvib_0295), as in step 8 of module M00053.
3. dUTP <=> dUMP. dUTP + H2O <=> dUMP + Diphosphate (R02100, EC 3.6.1.23). Catalysed by dUTP diphosphatase: Cvib_1236.
4. dUMP <=> dTMP. 5,10-Methylenetetrahydrofolate + dUMP + NADPH + H+ <=> Tetrahydrofolate + dTMP + NADP+ (R06613, EC 2.1.1.148). Catalysed by thymidylate synthase (FAD): Cvib_0423.
5. dTMP <=> dTDP. ATP + dTMP <=> ADP + dTDP (R02094, EC 2.7.4.9). Catalysed by dTMP kinase: Cvib_1045.
6. dTDP <=> dTTP. ATP + dTDP <=> ADP + dTTP (R02093, EC 2.7.4.6). Catalysed by nucleoside-diphosphate kinase: Cvib_0295.

UDP-MurNAc biosynthesis, Fru-6P => UDP-MurNAc (module M00995, partly present)
1. D-Fructose 6-phosphate <=> D-Glucosamine 6-phosphate. L-Glutamine + D-Fructose 6-phosphate <=> L-Glutamate + D-Glucosamine 6-phosphate (R00768, EC 2.6.1.16). Catalysed by glutamine---fructose-6-phosphate transaminase (isomerizing): Cvib_0141.
2. D-Glucosamine 6-phosphate <=> alpha-D-Glucosamine 1-phosphate. Reaction R02060. No gene is listed for this step.
3. alpha-D-Glucosamine 1-phosphate <=> N-Acetyl-alpha-D-glucosamine 1-phosphate. Reaction R05332. No gene is listed for this step.
4. N-Acetyl-alpha-D-glucosamine 1-phosphate <=> UDP-N-acetyl-alpha-D-glucosamine. UTP + N-Acetyl-alpha-D-glucosamine 1-phosphate <=> Diphosphate + UDP-N-acetyl-alpha-D-glucosamine (R00416, EC 2.7.7.23). Catalysed by UDP-N-acetylglucosamine pyrophosphorylase: Cvib_1552.
5. UDP-N-acetyl-alpha-D-glucosamine <=> UDP-N-acetyl-3-(1-carboxyvinyl)-D-glucosamine. Phosphoenolpyruvate + UDP-N-acetyl-alpha-D-glucosamine <=> UDP-N-acetyl-3-(1-carboxyvinyl)-D-glucosamine + Orthophosphate (R00660, EC 2.5.1.7). Catalysed by UDP-N-acetylglucosamine 1-carboxyvinyltransferase: Cvib_1214.
6. UDP-N-acetyl-3-(1-carboxyvinyl)-D-glucosamine <=> UDP-N-acetylmuramate. UDP-N-acetylmuramate + NAD+ <=> UDP-N-acetyl-3-(1-carboxyvinyl)-D-glucosamine + NADH + H+ (R03191, EC 1.3.1.98). Catalysed by UDP-N-acetylmuramate dehydrogenase: Cvib_0838. Alternatively: UDP-N-acetylmuramate + NADP+ <=> UDP-N-acetyl-3-(1-carboxyvinyl)-D-glucosamine + NADPH + H+ (R03192, EC 1.3.1.98). Catalysed by UDP-N-acetylmuramate dehydrogenase: Cvib_0838.

Pantothenate biosynthesis, valine/L-aspartate => pantothenate (module M00119, partly present)
1. L-Valine <=> 3-Methyl-2-oxobutanoic acid. Reaction R01214 (Cvib_1391), as in step 5 of module M00019.
2. 3-Methyl-2-oxobutanoic acid <=> 2-Dehydropantoate. 5,10-Methylenetetrahydrofolate + 3-Methyl-2-oxobutanoic acid + H2O <=> Tetrahydrofolate + 2-Dehydropantoate (R01226, EC 2.1.2.11). Catalysed by 3-methyl-2-oxobutanoate hydroxymethyltransferase: Cvib_0725.
3. 2-Dehydropantoate <=> (R)-Pantoate. Reaction R02472. No gene is listed for this step.
4. New starting compound: L-Aspartate <=> beta-Alanine. L-Aspartate <=> beta-Alanine + CO2 (R00489, EC 4.1.1.11). Catalysed by aspartate 1-decarboxylase: Cvib_1551.
5. (R)-Pantoate + beta-Alanine <=> Pantothenate. ATP + (R)-Pantoate + beta-Alanine <=> AMP + Diphosphate + Pantothenate (R02473, EC 6.3.2.1). Catalysed by pantoate--beta-alanine ligase: Cvib_1423.

Adenine ribonucleotide degradation, AMP => Urate (module M00958, partly present)
1. AMP <=> IMP. Reaction R00181. No gene is listed for this step.
2. IMP <=> Inosine. IMP + H2O <=> Inosine + Orthophosphate (R01126, EC 3.1.3.5). Catalysed by 5'-nucleotidase: Cvib_0117; 5'/3'-nucleotidase: Cvib_0420.
3. From the substrate of step 1: AMP <=> Adenosine. AMP + H2O <=> Adenosine + Orthophosphate (R00183, EC 3.1.3.5). Catalysed by 5'-nucleotidase: Cvib_0117; 5'/3'-nucleotidase: Cvib_0420.
4. Adenosine <=> Inosine. Adenosine + H2O <=> Inosine + Ammonia (R01560, EC 3.5.4.4). Catalysed by purine-nucleoside/S-methyl-5'-thioadenosine phosphorylase / adenosine deaminase: Cvib_1746.
5. Inosine <=> Hypoxanthine. Inosine + Orthophosphate <=> Hypoxanthine + alpha-D-Ribose 1-phosphate (R01863, EC 2.4.2.1). Catalysed by purine-nucleoside phosphorylase: Cvib_0533; purine-nucleoside/S-methyl-5'-thioadenosine phosphorylase / adenosine deaminase: Cvib_1746.
6. Hypoxanthine <=> Xanthine. Reaction R01768 or R01769. No gene is listed for this step.
7. Xanthine <=> Urate. Reaction R02103 or R02107. No gene is listed for this step.

C1-unit interconversion, prokaryotes (module M00140, partly present)
1. Tetrahydrofolate <=> 5,10-Methylenetetrahydrofolate. 5,10-Methylenetetrahydrofolate + Glycine + H2O <=> Tetrahydrofolate + L-Serine (R00945, EC 2.1.2.1). Catalysed by glycine hydroxymethyltransferase: Cvib_1381.
2. 5,10-Methylenetetrahydrofolate <=> 5,10-Methenyltetrahydrofolate. 5,10-Methylenetetrahydrofolate + NADP+ <=> 5,10-Methenyltetrahydrofolate + NADPH (R01220, EC 1.5.1.5). Catalysed by methylenetetrahydrofolate dehydrogenase (NADP+) / methenyltetrahydrofolate cyclohydrolase: Cvib_0963.
3. 5,10-Methenyltetrahydrofolate <=> 10-Formyltetrahydrofolate. 5,10-Methenyltetrahydrofolate + H2O <=> 10-Formyltetrahydrofolate + H+ (R01655, EC 3.5.4.9). Catalysed by methylenetetrahydrofolate dehydrogenase (NADP+) / methenyltetrahydrofolate cyclohydrolase: Cvib_0963.
4. 10-Formyltetrahydrofolate <=> Tetrahydrofolate. Reaction R00943. No gene is listed for this step.

Isoleucine biosynthesis, pyruvate => 2-oxobutanoate (module M00535, partly present)
1. Pyruvate <=> (R)-2-Methylmalate. Reaction R07399. No gene is listed for this step.
2. (R)-2-Methylmalate <=> 2-Methylmaleate. (R)-2-Methylmalate <=> 2-Methylmaleate + H2O (R03896, EC 4.2.1.35). Catalysed by 3-isopropylmalate/(R)-2-methylmalate dehydratase large subunit: Cvib_1175; 3-isopropylmalate/(R)-2-methylmalate dehydratase small subunit: Cvib_1176.
3. 2-Methylmaleate <=> D-erythro-3-Methylmalate. 2-Methylmaleate + H2O <=> D-erythro-3-Methylmalate (R03898, EC 4.2.1.35). Catalysed by 3-isopropylmalate/(R)-2-methylmalate dehydratase large subunit: Cvib_1175; 3-isopropylmalate/(R)-2-methylmalate dehydratase small subunit: Cvib_1176.
4. D-erythro-3-Methylmalate <=> 2-Oxobutanoate. 2-Oxobutanoate + CO2 + NADH + H+ <=> D-erythro-3-Methylmalate + NAD+ (R00994, EC 1.1.1.85). Catalysed by 3-isopropylmalate dehydrogenase: Cvib_1173.

Lipoic acid biosynthesis, plants and bacteria, octanoyl-ACP => dihydrolipoyl-E2/H (module M00881, partly present)
1. Octanoyl-[acp] <=> [Lipoyl-carrier protein E2]-N6-octanoyl-L-lysine. Reaction R12427. No gene is listed for this step.
2. [Lipoyl-carrier protein E2]-N6-octanoyl-L-lysine <=> Enzyme N6-(dihydrolipoyl)lysine. [Lipoyl-carrier protein E2]-N6-octanoyl-L-lysine + [Fe-S] cluster scaffold protein carrying a [4Fe-4S]2+ cluster + 2 S-Adenosyl-L-methionine + 2 Reduced [2Fe-2S] ferredoxin + 8 H+ <=> Enzyme N6-(dihydrolipoyl)lysine + [Fe-S] cluster scaffold protein + 2 Hydrogen sulfide + 4 Fe2+ + 2 L-Methionine + 2 5'-Deoxyadenosine + 2 Oxidized [2Fe-2S] ferredoxin (R12423, EC 2.8.1.8). Catalysed by lipoyl synthase: Cvib_0857.
